Organism: Escherichia coli O26:H11 str. 11368
Category: Metabolite Pathway / Metabolic
Propagated by homology from SMP0000957

Summary:
Starting from L-threonine, this compound is deaminated through a threonine deaminase resulting in a hydrogen ion, a water molecule and a (2z)-2-aminobut-2-enoate. The latter compound then isomerizes to a 2-iminobutanoate, This compound then reacts spontaneously with hydrogen ion and a water molecule resulting in a ammonium and a 2-Ketobutyric acid. The latter compound interacts with CoA through a pyruvate formate-lyase / 2-ketobutyrate formate-lyase resulting in a formic acid and a propionyl-CoA. Propionyl-CoA can then be processed either into a 2-methylcitric acid or into a propanoyl phosphate. Propionyl-CoA interacts with oxalacetic acid and a water molecule through a 2-methylcitrate synthase resulting in a hydrogen ion, a CoA and a 2-Methylcitric acid.The latter compound is dehydrated through a 2-methylcitrate dehydratase resulting in a water molecule and cis-2-methylaconitate. The latter compound is then dehydrated by a bifunctional aconitate hydratase 2 and 2-methylisocitrate dehydratase resulting in a water molecule and methylisocitric acid. The latter compound is then processed by 2-methylisocitrate lyase resulting in a release of succinic acid and pyruvic acid. Succinic acid can then interact with a propionyl-CoA through a propionyl-CoA:succinate CoA transferase resulting in a propionic acid and a succinyl CoA. Succinyl-CoA is then isomerized through a methylmalonyl-CoA mutase resulting in a methylmalonyl-CoA. This compound is then decarboxylated through a methylmalonyl-CoA decarboxylase resulting in a release of Carbon dioxide and Propionyl-CoA. Propionyl-CoA interacts with a phosphate through a phosphate acetyltransferase / phosphate propionyltransferase resulting in a CoA and a propanoyl phosphate. Propionyl-CoA can react with a phosphate through a phosphate acetyltransferase / phosphate propionyltransferase resulting in a CoA and a propanoyl phosphate. The latter compound is then dephosphorylated through a ADP driven acetate kinase/propionate kinase protein complex resulting in an ATP and Propionic acid. Propionic acid can be processed by a reaction with CoA through a ATP-driven propionyl-CoA synthetase resulting in a pyrophosphate, an AMP and a propionyl-CoA.

References:
PMID 7751300, PMID 8265357, PMID 9278503, PMID 16738553, PMID 8508809, PMID 11782506, PMID 8202364, PMID 11422389, PMID 1355087, PMID 18950999, PMID 10769117

Pathway: Propanoate Metabolism (SMP0457493)